Murein Biosynthesis in an organism or community that the file does not name
Subsystem of SRR9222209.asm1 (Gibbons-Lab/2021_microbiome_course_data), a genome-scale metabolic model of an organism or community that the file does not name. It holds 12 reactions and 7 genes.
The model file names no subsystems; reactions are grouped by the subsystem or pathway that their identifiers have in BiGG, VMH, KEGG or MetaCyc, so a group may be only a fragment of its pathway.

reaction | equation | compartment | EC | gene rule | PMID
Murein D,D-carboxypeptidase (murein5p3p) (periplasm) | H2O + Two linked disacharide pentapeptide and tripeptide murein units (uncrosslinked, middle of chain) -> D-Alanine + Two linked disacharide tetrapeptide and tripeptide murein units (uncrosslinked, middle of chain) | periplasm | 3.4.16.4 | k141_116_19 | -
Murein L,D-carboxypeptidase (murein4p3p) (periplasm) | H2O + Two linked disacharide tetrapeptide and tripeptide murein units (uncrosslinked, middle of chain) -> D-Alanine + Two linked disacharide tripeptide murein units (uncrosslinked, middle of chain) | periplasm | 3.4.17.13 | - | -
Murein polymerizing transglycosylase | 2 Undecaprenyl-diphospho-N-acetylmuramoyl-(N-acetylglucosamine)-L-ala-D-glu-meso-2,6-diaminopimeloyl-D-ala-D-ala [cytosol] -> 2 H+ [cytosol] + Two linked disacharide pentapeptide murein units (uncrosslinked, middle of chain) [periplasm] + 2 Undecaprenyl diphosphate [cytosol] | several | - | k141_109_24 or k141_44_31 or k141_75_13 or k141_95_21 or (k141_109_24 and k141_109_43) or (k141_109_24 and k141_75_13) | -
Murein crosslinking transpeptidase 1A:(A2pm->D-ala) (periplasm) | Two linked disacharide pentapeptide murein units (uncrosslinked, middle of chain) -> D-Alanine + Two disacharide linked murein units, pentapeptide crosslinked tetrapeptide (A2pm->D-ala) (middle of chain) | periplasm | - | k141_109_28 or k141_109_43 or k141_75_13 or k141_95_21 or (k141_109_28 and k141_75_13) or (k141_109_28 and k141_95_21) | -
Murein D,D-carboxypeptidase (murein5px4p) (periplasm) | H2O + Two disacharide linked murein units, pentapeptide crosslinked tetrapeptide (A2pm->D-ala) (middle of chain) -> D-Alanine + Two disacharide linked murein units, tetrapeptide corsslinked tetrapeptide (A2pm->D-ala) (middle of chain) | periplasm | 3.4.16.4 | k141_116_19 | -
Murein crosslinking transpeptidase 1B:(A2pm->A2pm) (periplasm) | Two linked disacharide pentapeptide murein units (uncrosslinked, middle of chain) -> D-Alanyl-D-alanine + Two disacharide linked murein units, pentapeptide corsslinked tripeptide (A2pm->A2pm) (middle of chain) | periplasm | - | k141_109_28 or k141_109_43 or k141_75_13 or k141_95_21 | -
Murein D,D-carboxypeptidase (murein5p5p) (periplasm) | H2O + Two linked disacharide pentapeptide murein units (uncrosslinked, middle of chain) -> D-Alanine + Two linked disacharide pentapeptide and tetrapeptide murein units (uncrosslinked, middle of chain) | periplasm | 3.4.16.4 | k141_116_19 | -
Murein D,D-carboxypeptidase (murein5p4p) (periplasm) | H2O + Two linked disacharide pentapeptide and tetrapeptide murein units (uncrosslinked, middle of chain) -> D-Alanine + Two linked disacharide tetrapeptide murein units (uncrosslinked, middle of chain) | periplasm | 3.4.16.4 | k141_116_19 | -
Murein L,D-carboxypeptidase (murein4p4p) (periplasm) | H2O + Two linked disacharide tetrapeptide murein units (uncrosslinked, middle of chain) -> D-Alanine + Two linked disacharide tetrapeptide and tripeptide murein units (uncrosslinked, middle of chain) | periplasm | 3.4.17.13 | - | -
Murein polymerizing transglycosylase 2 (three linked units) | Two linked disacharide pentapeptide murein units (uncrosslinked, middle of chain) [periplasm] + Undecaprenyl-diphospho-N-acetylmuramoyl-(N-acetylglucosamine)-L-ala-D-glu-meso-2,6-diaminopimeloyl-D-ala-D-ala [cytosol] -> H+ [cytosol] + Three linked disacharide pentapeptide murein units (uncrosslinked, middle of chain) [periplasm] + Undecaprenyl diphosphate [cytosol] | several | - | k141_109_24 or k141_75_13 or k141_95_21 or (k141_109_24 and k141_109_43) or (k141_109_24 and k141_75_13) | -
Murein crosslinking transpeptidase 1A:(A2pm->D-ala) (periplasm) | Three linked disacharide pentapeptide murein units (uncrosslinked, middle of chain) -> 2 D-Alanine + Three disacharide linked murein units (pentapeptide crosslinked tetrapeptide (A2pm->D-ala) tetrapeptide corsslinked tetrapeptide (A2pm->D-ala)) (middle of chain) | periplasm | - | k141_109_28 or k141_109_43 or k141_75_13 or k141_95_21 or (k141_109_28 and k141_75_13) or (k141_109_28 and k141_95_21) | -
Murein D,D-carboxypeptidase (murein5px4px4p) (periplasm) | H2O + Three disacharide linked murein units (pentapeptide crosslinked tetrapeptide (A2pm->D-ala) tetrapeptide corsslinked tetrapeptide (A2pm->D-ala)) (middle of chain) -> D-Alanine + Three disacharide linked murein units (tetrapeptide crosslinked tetrapeptide (A2pm->D-ala) & tetrapeptide corsslinked tetrapeptide (A2pm->D-ala)) (middle of chain) | periplasm | 3.4.16.4 | k141_116_19 | -

Genes: k141_109_28, k141_109_43, k141_75_13, k141_95_21, k141_116_19, k141_109_24, k141_44_31